One subsystem of AGORA2 Campylobacter coli LMG 23336, a genome-scale metabolic model of Campylobacter coli LMG 23336, version 2.01: 9 reactions and 12 genes.

1. arabinose-5-phosphate isomerase, EC 5.3.1.13
   D-ribulose 5-phosphate(2-) <-> D-Arabinose 5-phosphate  (cytosol)
   Genes: CCO76_RS03445

2. L-arabinitol:NADP oxidoreductase, EC 1.1.1.21
   L-arabinitol + NADP+ <-> L-arabinose + H+ + NADPH  (cytosol)
   Genes: CCO76_RS00090

3. altronate hydrolase, EC 4.2.1.7
   D-Altronate -> 2-Dehydro-3-deoxy-D-gluconate + H2O  (cytosol)
   Genes: FOC43_RS05020 or FOC43_RS05015

4. 2-dehydro-3-deoxygluconokinase, EC 2.7.1.178, 2.7.1.45
   2-Dehydro-3-deoxy-D-gluconate + ATP -> 2-Dehydro-3-deoxy-D-gluconate 6-phosphate + ADP + H+  (cytosol)
   Genes: CCO76_RS04500

5. D ribose aldose ketose isomerase
   D-ribose <-> D-ribulose  (cytosol)
   Genes: CCO76_RS07950

6. D-Galactono-1,4-lactone hydroxyacylhydrolase
   gamma-D-Galactonolactone + H2O <-> D-Galactonate + H+  (cytosol)
   Genes: pth

7. L-ribulose-5-phosphate 3-epimerase, EC 5.1.3.22, 5.-.-.-
   L-Ribulose 5-phosphate <-> L-Xylulose 5-phosphate  (cytosol)
   Genes: 887303.3.518_38.peg

8. UDPglucoseNAD+ oxidoreductase, EC 1.1.1.22
   H2O + 2 NAD+ + UDPglucose <-> 3 H+ + 2 NADH + UDP-D-glucuronate  (cytosol)
   Genes: WP_002830545.1 or CCO76_RS00430

9. xylose isomerase, EC 5.3.1.5
   aldehydo-D-xylose <-> D-xylulose  (cytosol)
   Genes: WP_002790614.1 or CCO76_RS06390

Subsystem: Pentose and glucuronate interconversions